One subsystem of Path2Models BMID000000141446, a genome-scale metabolic model of Yersinia pseudotuberculosis serotype O:1b (strain IP 31758): 45 reactions and 75 genes.
The model assigns no subsystems; reactions are grouped by the KEGG pathway of their KEGG reaction, so a group may be only a fragment of its pathway. Arrows are two-way because the pipeline did not curate directions.

1. D-fructose-1,6-bisphosphate D-glyceraldehyde-3-phosphate-lyase (glycerone-phosphate-forming), EC 4.1.2.13
   D-fructofuranose 1,6-bisphosphate(4-) <-> D-glyceraldehyde 3-phosphate + glycerone phosphate  (intracellular)
   Genes: YpsIP31758_0850 or YpsIP31758_4026 or MetaCyc_GH71_2807_MONOMER or MetaCyc_GH71_3614_MONOMER or MetaCyc_GH71_868_MONOMER

2. D-glyceraldehyde-3-phosphate:NAD+ oxidoreductase (phosphorylating), EC 1.2.1.12, 1.2.1.13, 1.2.1.59
   H(+) + NADH(2-) + 3-phosphonato-D-glyceroyl phosphate(4-) <-> D-glyceraldehyde 3-phosphate + NAD(+) + phosphate  (intracellular)
   Genes: YpsIP31758_1987 or MetaCyc_GH71_2032_MONOMER

3. D-glyceraldehyde-3-phosphate aldose-ketose-isomerase, EC 5.3.1.1
   glycerone phosphate <-> D-glyceraldehyde 3-phosphate  (intracellular)
   Genes: YpsIP31758_0096 or MetaCyc_GH71_99_MONOMER

4. D-glyceraldehyde-3-phosphate:NADP+ oxidoreductase (phosphorylating), EC 1.2.1.13, 1.2.1.59
   H(+) + 3-phosphonato-D-glyceroyl phosphate(4-) + NADPH <-> NADP(+) + D-glyceraldehyde 3-phosphate + phosphate  (intracellular)
   Genes: YpsIP31758_1987

5. Acetaldehyde:NADP+ oxidoreductase, EC 1.2.1.3, 1.2.1.4, 1.2.1.5
   H2O + NADP(+) + acetaldehyde <-> 2 H(+) + acetate + NADPH  (intracellular)
   Genes: YpsIP31758_1862

6. Acetaldehyde:NAD+ oxidoreductase, EC 1.17.1.4, 1.2.1.18, 1.2.1.19, 1.2.1.21, 1.2.1.22, 1.2.1.24, 1.2.1.28, 1.2.1.3, 1.2.1.31, 1.2.1.32, 1.2.1.36, 1.2.1.39, 1.2.1.41, 1.2.1.46, 1.2.1.47, 1.2.1.48, 1.2.1.5, 1.2.1.69, 1.2.1.8, 1.5.1.12
   H2O + acetaldehyde + NAD(+) <-> 2 H(+) + NADH(2-) + acetate  (intracellular)
   Genes: YpsIP31758_1862 or MetaCyc_GH71_1907_MONOMER

7. Acetate:CoA ligase (AMP-forming), EC 6.2.1.1
   diphosphate(3-) + AMP + acetyl-CoA(4-) <-> CoA + acetate + ATP  (intracellular)
   Genes: YpsIP31758_3835 or MetaCyc_GH71_3933_MONOMER

8. Acetate:CoA ligase (ADP-forming), EC 6.2.1.13
   CoA + acetate + ATP <-> acetyl-CoA(4-) + ADP + phosphate  (intracellular)
   Genes: YpsIP31758_3835 or MetaCyc_GH71_3286_MONOMER

9. acetyl-CoA:enzyme N6-(dihydrolipoyl)lysine S-acetyltransferase, EC 2.3.1.12
   dihydrolipoylprotein + acetyl-CoA(4-) <-> CoA + [Dihydrolipoyllysine-residue acetyltransferase] S-acetyldihydrolipoyllysine  (intracellular)
   Genes: YpsIP31758_3362 or YpsIP31758_0135 or YpsIP31758_3360 or YpsIP31758_3363

10. R03270, EC 1.2.4.1
   H(+) + [Dihydrolipoyllysine-residue acetyltransferase] S-acetyldihydrolipoyllysine + Thiamine diphosphate <-> 2-Hydroxyethyl-ThPP + Enzyme N6-(lipoyl)lysine  (intracellular)
   Genes: YpsIP31758_3363 or YpsIP31758_0135 or YpsIP31758_3360 or YpsIP31758_3362

11. pyruvate:thiamin diphosphate acetaldehydetransferase (decarboxylating), EC 1.2.4.1, 2.2.1.6, 4.1.1.1
   H(+) + H(+) + pyruvate + Thiamine diphosphate <-> CO(2) + 2-Hydroxyethyl-ThPP  (intracellular)
   Genes: YpsIP31758_3363 or YpsIP31758_0154 or YpsIP31758_0155 or YpsIP31758_1838 or YpsIP31758_1839 or YpsIP31758_3400 or YpsIP31758_3401 or YpsIP31758_0135 or YpsIP31758_3360 or YpsIP31758_3362 or MetaCyc_GH71_2677_MONOMER or MetaCyc_GH71_3451_MONOMER

12. ATP:oxaloacetate carboxy-lyase (transphosphorylating;phosphoenolpyruvate-forming), EC 4.1.1.49
   CO(2) + ADP + phosphoenolpyruvate <-> ATP + oxaloacetate  (intracellular)
   Genes: YpsIP31758_3978 or YpsIP31758_0125 or MetaCyc_GH71_4083_MONOMER

13. GTP:oxaloacetate carboxy-lyase (adding GTP;phosphoenolpyruvate-forming), EC 4.1.1.32
   H(+) + oxaloacetate + GTP <-> CO(2) + GDP(2-) + phosphoenolpyruvate  (intracellular)
   Genes: YpsIP31758_0125 or YpsIP31758_3978

14. pyruvate:ferredoxin 2-oxidoreductase (CoA-acetylating), EC 1.2.7.-, 1.2.7.1
   H(+) + CO(2) + reduced ferredoxin + acetyl-CoA(4-) <-> CoA + oxidized ferredoxin + pyruvate  (intracellular)
   Genes: YpsIP31758_0135 or YpsIP31758_2589 or YpsIP31758_3360 or YpsIP31758_3362 or YpsIP31758_3363 or YpsIP31758_1803 or MetaCyc_GH71_1848_MONOMER

15. ATP:pyruvate 2-O-phosphotransferase, EC 2.7.1.40
   pyruvate + ATP <-> H(+) + ADP + phosphoenolpyruvate  (intracellular)
   Genes: YpsIP31758_1749 or YpsIP31758_2024 or YpsIP31758_1182 or YpsIP31758_1737 or MetaCyc_GH71_1790_MONOMER or MetaCyc_GH71_2069_MONOMER

16. 2-phospho-D-glycerate hydro-lyase (phosphoenolpyruvate-forming), EC 4.2.1.11
   H2O + phosphoenolpyruvate <-> 2-phospho-D-glycerate  (intracellular)
   Genes: YpsIP31758_3316 or MetaCyc_GH71_3404_MONOMER

17. 2-Phospho-D-glycerate 2,3-phosphomutase, EC 5.4.2.1, 5.4.2.4
   3-phospho-D-glycerate <-> 2-phospho-D-glycerate  (intracellular)
   Genes: YpsIP31758_0075 or YpsIP31758_2861 or YpsIP31758_3480 or MetaCyc_GH71_3567_MONOMER or MetaCyc_GH71_78_MONOMER or MetaCyc_GH71_2924_MONOMER

18. ITP:oxaloacetate carboxy-lyase (adding ITP; phosphoenolpyruvate-forming), EC 4.1.1.32, 4.1.1.49
   H(+) + CO(2) + phosphoenolpyruvate + IDP <-> ITP(3-) + oxaloacetate  (intracellular)
   Genes: YpsIP31758_0125 or YpsIP31758_3978

19. (S)-Lactate:NAD+ oxidoreductase, EC 1.1.1.27
   H(+) + NADH(2-) + pyruvate <-> (S)-lactate + NAD(+)  (intracellular)
   Genes: YpsIP31758_2409 or MetaCyc_GH71_3710_MONOMER

20. ethanol:NAD+ oxidoreductase, EC 1.1.1.1, 1.1.1.6, 1.1.1.71, 1.1.1.78
   H(+) + NADH(2-) + acetaldehyde <-> ethanol + NAD(+)  (intracellular)
   Genes: YpsIP31758_1963 or YpsIP31758_2473

21. Ethanol:NADP+ oxidoreductase, EC 1.1.1.1, 1.1.1.184, 1.1.1.191, 1.1.1.2, 1.1.1.21, 1.1.1.215, 1.1.1.263, 1.1.1.265, 1.1.1.283, 1.1.1.71, 1.1.1.72, 1.1.1.79, 1.1.1.91
   H(+) + NADPH + acetaldehyde <-> ethanol + NADP(+)  (intracellular)
   Genes: YpsIP31758_1963 or YpsIP31758_2473

22. ethanol:cytochrome c oxidoreductase, EC 1.1.2.8
   2 H(+) + 2 ferrocytochrome c + acetaldehyde <-> 2 ferricytochrome c + ethanol  (intracellular)
   Genes: YpsIP31758_1963 or YpsIP31758_2473

23. ethanol:cytochrome c oxidoreductase, EC 1.1.2.7
   2 H(+) + 2 a reduced cytochrome cL + acetaldehyde <-> ethanol + 2 Cytochrome cL  (intracellular)
   Genes: YpsIP31758_1963 or YpsIP31758_2473

24. enzyme N6-(dihydrolipoyl)lysine:NAD+ oxidoreductase, EC 1.8.1.4
   H(+) + NADH(2-) + Enzyme N6-(lipoyl)lysine <-> dihydrolipoylprotein + NAD(+)  (intracellular)
   Genes: YpsIP31758_0135 or YpsIP31758_3360 or YpsIP31758_2880 or YpsIP31758_2881 or YpsIP31758_3362 or YpsIP31758_3363

25. ATP:D-fructose-6-phosphate 1-phosphotransferase, EC 2.7.1.11
   H(+) + D-fructofuranose 1,6-bisphosphate(4-) + ADP <-> ATP + beta-D-fructofuranose 6-phosphate(2-)  (intracellular)
   Genes: YpsIP31758_0089 or YpsIP31758_0100 or YpsIP31758_3621 or MetaCyc_GH71_92_MONOMER

26. D-Fructose-1,6-bisphosphate 1-phosphohydrolase, EC 3.1.3.11
   H2O + D-fructofuranose 1,6-bisphosphate(4-) <-> beta-D-fructofuranose 6-phosphate(2-) + phosphate  (intracellular)
   Genes: YpsIP31758_0100 or YpsIP31758_3621 or YpsIP31758_0089 or MetaCyc_GH71_103_MONOMER or MetaCyc_GH71_3715_MONOMER

27. alpha-D-Glucose 6-phosphate ketol-isomerase, EC 5.3.1.9
   beta-D-fructofuranose 6-phosphate(2-) <-> alpha-D-glucose 6-phosphate(2-)  (intracellular)
   Genes: YpsIP31758_0302 or MetaCyc_GH71_316_MONOMER

28. Protein-N(pai)-phosphohistidine:sugar N(pai)-phosphotransferase, EC 2.7.1.69
   2 H(+) + alpha-D-glucose 6-phosphate(2-) + Protein histidine <-> D-glucopyranose + Protein N(pi)-phospho-L-histidine  (intracellular)
   Genes: YpsIP31758_0919 or YpsIP31758_1315 or YpsIP31758_1586

29. Protein-N(pai)-phosphohistidine:sugar N(pai)-phosphotransferase, EC 2.7.1.69
   2 H(+) + arbutin 6-phosphate + Protein histidine <-> hydroquinone O-beta-D-glucopyranoside + Protein N(pi)-phospho-L-histidine  (intracellular)
   Genes: YpsIP31758_1315

30. Protein-N(pai)-phosphohistidine:sugar N(pai)-phosphotransferase, EC 2.7.1.69
   2 H(+) + salicin-6-phosphate + Protein histidine <-> salicin + Protein N(pi)-phospho-L-histidine  (intracellular)
   Genes: YpsIP31758_1315

31. alpha-D-Glucose 1-phosphate 1,6-phosphomutase, EC 5.4.2.10, 5.4.2.2, 5.4.2.5, 5.4.2.6, 5.4.2.8
   alpha-D-glucose 6-phosphate(2-) <-> alpha-D-glucose 1-phosphate(2-)  (intracellular)
   Genes: YpsIP31758_1099 or MetaCyc_GH71_1130_MONOMER

32. alpha-D-Glucose 6-phosphate ketol-isomerase, EC 5.1.3.15, 5.3.1.9
   alpha-D-glucose 6-phosphate(2-) <-> beta-D-glucose 6-phosphate(2-)  (intracellular)
   Genes: YpsIP31758_0302 or YpsIP31758_1989

33. D-glucose-6-phosphate aldose-ketose-isomerase, EC 5.3.1.9
   beta-D-fructofuranose 6-phosphate(2-) <-> beta-D-glucose 6-phosphate(2-)  (intracellular)
   Genes: YpsIP31758_0302 or MetaCyc_GH71_316_MONOMER

34. ATP:beta-D-glucose 6-phosphotransferase, EC 2.7.1.1, 2.7.1.2
   H(+) + beta-D-glucose 6-phosphate(2-) + ADP <-> beta-D-glucose + ATP  (intracellular)
   Genes: YpsIP31758_1332 or MetaCyc_GH71_1371_MONOMER

35. D-glucose 1-epimerase, EC 5.1.3.3
   beta-D-glucose <-> alpha-D-glucose  (intracellular)
   Genes: YpsIP31758_2858

36. ATP:alpha-D-glucose 6-phosphotransferase, EC 2.7.1.1, 2.7.1.2
   H(+) + alpha-D-glucose 6-phosphate(2-) + ADP <-> ATP + alpha-D-glucose  (intracellular)
   Genes: YpsIP31758_1332

37. alpha-D-Glucose 6-phosphate phosphohydrolase, EC 3.1.3.9
   H2O + alpha-D-glucose 6-phosphate(2-) <-> phosphate + alpha-D-glucose  (intracellular)
   Genes: YpsIP31758_1332

38. Polyphosphate:D-glucose 6-phosphotransferase, EC 2.7.1.63
   an oligophosphate + alpha-D-glucose <-> an oligophosphate + alpha-D-glucose 6-phosphate(2-)  (intracellular)
   Genes: YpsIP31758_1332

39. Polyphosphate:D-glucose 6-phosphotransferase, EC 2.7.1.63
   beta-D-glucose + an oligophosphate <-> an oligophosphate + beta-D-glucose 6-phosphate(2-)  (intracellular)
   Genes: YpsIP31758_1332

40. Arbutin 6-phosphate glucohydrolase, EC 3.2.1.86
   H2O + arbutin 6-phosphate <-> hydroquinone + beta-D-glucose 6-phosphate(2-)  (intracellular)
   Genes: YpsIP31758_2729 or YpsIP31758_3951 or MetaCyc_GH71_2789_MONOMER or MetaCyc_GH71_4056_MONOMER

41. Salicin 6-phosphate glucohydrolase, EC 3.2.1.86
   H2O + salicin-6-phosphate <-> salicyl alcohol + beta-D-glucose 6-phosphate(2-)  (intracellular)
   Genes: YpsIP31758_2729 or YpsIP31758_3951 or MetaCyc_GH71_2789_MONOMER or MetaCyc_GH71_4056_MONOMER

42. ADP:D-glucose 6-phosphotransferase, EC 2.7.1.147
   H(+) + AMP + beta-D-glucose 6-phosphate(2-) <-> beta-D-glucose + ADP  (intracellular)
   Genes: YpsIP31758_1332

43. ADP:D-glucose 6-phosphotransferase, EC 2.7.1.147
   H(+) + AMP + alpha-D-glucose 6-phosphate(2-) <-> ADP + alpha-D-glucose  (intracellular)
   Genes: YpsIP31758_1332

44. ADP:D-fructose-6-phosphate 1-phosphotransferase, EC 2.7.1.146
   H(+) + AMP + D-fructofuranose 1,6-bisphosphate(4-) <-> ADP + beta-D-fructofuranose 6-phosphate(2-)  (intracellular)
   Genes: YpsIP31758_0089 or YpsIP31758_0100 or YpsIP31758_3621

45. ATP:3-phospho-D-glycerate 1-phosphotransferase, EC 2.7.2.3
   3-phosphonato-D-glyceroyl phosphate(4-) + ADP <-> 3-phospho-D-glycerate + ATP  (intracellular)
   Genes: YpsIP31758_0849 or MetaCyc_GH71_867_MONOMER

Genes: YpsIP31758_0850, YpsIP31758_4026, MetaCyc_GH71_2807_MONOMER, MetaCyc_GH71_3614_MONOMER, MetaCyc_GH71_868_MONOMER, YpsIP31758_1862, MetaCyc_GH71_1907_MONOMER, YpsIP31758_1963, YpsIP31758_2473, YpsIP31758_3363, YpsIP31758_0154, YpsIP31758_0155, YpsIP31758_1838, YpsIP31758_1839, YpsIP31758_3400, YpsIP31758_3401, YpsIP31758_0135, YpsIP31758_3360, YpsIP31758_3362, MetaCyc_GH71_2677_MONOMER, MetaCyc_GH71_3451_MONOMER, YpsIP31758_1749, YpsIP31758_2024, YpsIP31758_1182, YpsIP31758_1737, MetaCyc_GH71_1790_MONOMER, MetaCyc_GH71_2069_MONOMER, YpsIP31758_3316, MetaCyc_GH71_3404_MONOMER, YpsIP31758_0075, YpsIP31758_2861, YpsIP31758_3480, MetaCyc_GH71_3567_MONOMER, MetaCyc_GH71_78_MONOMER, MetaCyc_GH71_2924_MONOMER, YpsIP31758_1987, MetaCyc_GH71_2032_MONOMER, YpsIP31758_0096, MetaCyc_GH71_99_MONOMER, YpsIP31758_0089, YpsIP31758_0100, YpsIP31758_3621, MetaCyc_GH71_92_MONOMER, MetaCyc_GH71_103_MONOMER, MetaCyc_GH71_3715_MONOMER, YpsIP31758_0919, YpsIP31758_1315, YpsIP31758_1586, YpsIP31758_0302, MetaCyc_GH71_316_MONOMER, YpsIP31758_1099, MetaCyc_GH71_1130_MONOMER, YpsIP31758_1332, MetaCyc_GH71_1371_MONOMER, YpsIP31758_1989, YpsIP31758_2858, YpsIP31758_2880, YpsIP31758_2881, YpsIP31758_0849, MetaCyc_GH71_867_MONOMER, YpsIP31758_2729, YpsIP31758_3951, MetaCyc_GH71_2789_MONOMER, MetaCyc_GH71_4056_MONOMER, YpsIP31758_3978, YpsIP31758_0125, MetaCyc_GH71_4083_MONOMER, YpsIP31758_3835, MetaCyc_GH71_3933_MONOMER, YpsIP31758_2409, MetaCyc_GH71_3710_MONOMER, YpsIP31758_2589, YpsIP31758_1803, MetaCyc_GH71_1848_MONOMER, MetaCyc_GH71_3286_MONOMER

Subsystem: Glycolysis / Gluconeogenesis